NAD/NADP-NADH/NADPH cytosolic interconversion (yeast) in an organism or community that the file does not name
Subsystem of 376_genome (pavan-kumar-s/community_modelling), a genome-scale metabolic model of an organism or community that the file does not name. It holds 19 reactions and 4 genes.

- ATP + NAD -> H+ + ADP + NADP in the cytosol. ATP:NAD+ 2'-phosphotransferase (EC 2.7.1.23), encoded by NODE_10_158172_159035.
- ATP + NADH -> H+ + ADP + NADPH in the cytosol. ATP:NADH 2'-phosphotransferase (EC 2.7.1.86, 2.7.1.96), encoded by NODE_10_158172_159038.
- NADP + Isocitrate -> CO2 + 2-Oxoglutarate + NADPH in the cytosol. Isocitrate:NADP+ oxidoreductase (decarboxylating) (EC 1.1.1.42), encoded by NODE_1_1903834_1905009.
- H2O + NADP + Acetaldehyde -> 2 H+ + NADPH + Acetate in the cytosol. Acetaldehyde:NADP+ oxidoreductase (EC 1.2.1.4), no gene assigned.
- NADP + D-glucose-6-phosphate <-> H+ + NADPH + 6-phospho-D-glucono-1-5-lactone in the cytosol. D-glucose-6-phosphate:NADP+ 1-oxidoreductase (EC 1.1.1.49), encoded by NODE_4_400112_398682.
- NADP + beta-D-Glucose 6-phosphate <-> H+ + NADPH + 6-phospho-D-glucono-1-5-lactone in the cytosol. beta-D-Glucose-6-phosphate:NADP+ 1-oxoreductase (EC 1.1.1.49), encoded by NODE_4_400112_398682.
- NADP + 6-O-phosphonato-alpha-D-glucopyranose <-> H+ + NADPH + 6-phospho-D-glucono-1-5-lactone in the cytosol. D-glucose-6-phosphate:NADP+ 1-oxidoreductase (EC 1.1.1.49), encoded by NODE_4_400112_398682.
- NADP + Isocitrate <-> H+ + NADPH + Oxalosuccinate in the cytosol. Isocitrate:NADP+ oxidoreductase (decarboxylating) (EC 1.1.1.42), encoded by NODE_1_1903834_1905009.
- H+ + Oxalosuccinate -> CO2 + 2-Oxoglutarate in the cytosol. oxalosuccinate carboxy-lyase (2-oxoglutarate-forming) (EC 1.1.1.42), encoded by NODE_1_1903834_1905009.
- NADP + D-threo-Isocitric acid <-> H+ + NADPH + Oxalosuccinate in the cytosol. Isocitrate:NADP+ oxidoreductase (EC 1.1.1.42), encoded by NODE_1_1903834_1905009.
- NADP + D-erythro-Isocitric acid <-> H+ + NADPH + Oxalosuccinate in the cytosol. Isocitrate:NADP+ oxidoreductase (EC 1.1.1.42), encoded by NODE_1_1903834_1905009.
- H2O + NADP + 6-Oxohexanoate <-> 2 H+ + NADPH + Adipate in the cytosol. 6-Oxohexanoate:NADP oxidoreductase (EC 1.2.1.4), no gene assigned.
- NAD + GTP -> H+ + NADP + GDP in the cytosol. NAD kinase (GTP) (EC 2.7.1.23), encoded by NODE_10_158172_159035.
- NAD + dATP -> H+ + NADP + dADP in the cytosol. NAD kinase (dATP) (EC 2.7.1.23), encoded by NODE_10_158172_159035.
- NAD + dGTP -> H+ + NADP + dGDP in the cytosol. NAD kinase (dGTP) (EC 2.7.1.23), encoded by NODE_10_158172_159035.
- NAD + dCTP -> H+ + NADP + dCDP in the cytosol. NAD kinase (dCTP) (EC 2.7.1.23), encoded by NODE_10_158172_159035.
- NAD + TTP -> H+ + NADP + dTDP in the cytosol. NAD kinase (dTTP) (EC 2.7.1.23), encoded by NODE_10_158172_159035.
- NADP + D-threo-Isocitric acid -> CO2 + 2-Oxoglutarate + NADPH in the cytosol. Isocitrate:NADP+ oxidoreductase (decarboxylating) (EC 1.1.1.42), encoded by NODE_1_1903834_1905009.
- NADP + D-erythro-Isocitric acid -> CO2 + 2-Oxoglutarate + NADPH in the cytosol. Isocitrate:NADP+ oxidoreductase (decarboxylating) (EC 1.1.1.42), encoded by NODE_1_1903834_1905009.

Genes: NODE_10_158172_159035, NODE_10_158172_159038, NODE_1_1903834_1905009, NODE_4_400112_398682